Fatty acid metabolism - Hydrogenophaga sp. SNF1
KEGG pathway hydr01212
Organism: Hydrogenophaga sp. SNF1 (Prokaryotes > Bacteria > Betaproteobacteria > Hydrogenophaga)
The steps and any description are KEGG's general ones. This genome's genes are matched to them by orthology.
Class: Pathway map

[Fatty acid biosynthesis, elongation (module M00083, complete in this genome)]
(1) Acetyl-[acyl-carrier protein] + Malonyl-[acyl-carrier protein] => Acetoacetyl-[acp]. Acetyl-[acyl-carrier protein] + Malonyl-[acyl-carrier protein] <=> Acetoacetyl-[acp] + CO2 + Acyl-carrier protein (R04355, EC 2.3.1.179, 2.3.1.41). Catalysed by 3-oxoacyl-[acyl-carrier-protein] synthase I: SOM08_10260; 3-oxoacyl-[acyl-carrier-protein] synthase II: SOM08_10205, fabF (SOM08_16180).
(2) Acetoacetyl-[acp] => (3R)-3-Hydroxybutanoyl-[acyl-carrier protein]. (3R)-3-Hydroxybutanoyl-[acyl-carrier protein] + NADP+ <=> Acetoacetyl-[acp] + NADPH + H+ (R04533, EC 1.1.1.100). Catalysed by 3-oxoacyl-[acyl-carrier protein] reductase: SOM08_02875, SOM08_07365, SOM08_07680, SOM08_09955, fabG (SOM08_10275), fabG (SOM08_13555), fabG (SOM08_16190), SOM08_19935.
(3) (3R)-3-Hydroxybutanoyl-[acyl-carrier protein] => But-2-enoyl-[acyl-carrier protein]. (3R)-3-Hydroxybutanoyl-[acyl-carrier protein] <=> But-2-enoyl-[acyl-carrier protein] + H2O (R04428, EC 4.2.1.59). Catalysed by 3-hydroxyacyl-[acyl-carrier-protein] dehydratase: fabZ (SOM08_13150).
(4) But-2-enoyl-[acyl-carrier protein] => Butyryl-[acp]. Butyryl-[acp] + NAD+ <=> But-2-enoyl-[acyl-carrier protein] + NADH + H+ (R04429, EC 1.3.1.9). Catalysed by enoyl-[acyl-carrier protein] reductase I: fabI (SOM08_08550), fabI (SOM08_11290). Alternatively: Butyryl-[acp] + NADP+ <=> But-2-enoyl-[acyl-carrier protein] + NADPH + H+ (R04430, EC 1.3.1.10). Catalysed by enoyl-[acyl-carrier protein] reductase I: fabI.
(5) Butyryl-[acp] + Malonyl-[acyl-carrier protein] => 3-Oxohexanoyl-[acp]. Butyryl-[acp] + Malonyl-[acyl-carrier protein] <=> 3-Oxohexanoyl-[acp] + CO2 + Acyl-carrier protein (R04952, EC 2.3.1.179, 2.3.1.41). Catalysed by 3-oxoacyl-[acyl-carrier-protein] synthase I: SOM08_10260; 3-oxoacyl-[acyl-carrier-protein] synthase II: SOM08_10205, fabF.
(6) 3-Oxohexanoyl-[acp] => (3R)-3-Hydroxyhexanoyl-[acyl-carrier protein]. (3R)-3-Hydroxyhexanoyl-[acyl-carrier protein] + NADP+ <=> 3-Oxohexanoyl-[acp] + NADPH + H+ (R04953, EC 1.1.1.100). Catalysed by 3-oxoacyl-[acyl-carrier protein] reductase: SOM08_02875, SOM08_07365, SOM08_07680, SOM08_09955, fabG, SOM08_19935.
(7) (3R)-3-Hydroxyhexanoyl-[acyl-carrier protein] => trans-Hex-2-enoyl-[acp]. (3R)-3-Hydroxyhexanoyl-[acyl-carrier protein] <=> trans-Hex-2-enoyl-[acp] + H2O (R04954, EC 4.2.1.59). Catalysed by 3-hydroxyacyl-[acyl-carrier-protein] dehydratase: fabZ.
(8) trans-Hex-2-enoyl-[acp] => Hexanoyl-[acp]. Hexanoyl-[acp] + NAD+ <=> trans-Hex-2-enoyl-[acp] + NADH + H+ (R04955, EC 1.3.1.9). Catalysed by enoyl-[acyl-carrier protein] reductase I: fabI. Alternatively: Hexanoyl-[acp] + NADP+ <=> trans-Hex-2-enoyl-[acp] + NADPH + H+ (R04956, EC 1.3.1.10). Catalysed by enoyl-[acyl-carrier protein] reductase I: fabI.
(9) Hexanoyl-[acp] + Malonyl-[acyl-carrier protein] => 3-Oxooctanoyl-[acp]. Hexanoyl-[acp] + Malonyl-[acyl-carrier protein] <=> 3-Oxooctanoyl-[acp] + CO2 + Acyl-carrier protein (R04957, EC 2.3.1.179, 2.3.1.41). Catalysed by 3-oxoacyl-[acyl-carrier-protein] synthase I: SOM08_10260; 3-oxoacyl-[acyl-carrier-protein] synthase II: SOM08_10205, fabF.
(10) 3-Oxooctanoyl-[acp] => (3R)-3-Hydroxyoctanoyl-[acyl-carrier protein]. (3R)-3-Hydroxyoctanoyl-[acyl-carrier protein] + NADP+ <=> 3-Oxooctanoyl-[acp] + NADPH + H+ (R04536, EC 1.1.1.100). Catalysed by 3-oxoacyl-[acyl-carrier protein] reductase: SOM08_02875, SOM08_07365, SOM08_07680, SOM08_09955, fabG, SOM08_19935.
(11) (3R)-3-Hydroxyoctanoyl-[acyl-carrier protein] => trans-Oct-2-enoyl-[acp]. (3R)-3-Hydroxyoctanoyl-[acyl-carrier protein] <=> trans-Oct-2-enoyl-[acp] + H2O (R04537, EC 4.2.1.59). Catalysed by 3-hydroxyacyl-[acyl-carrier-protein] dehydratase: fabZ.
(12) trans-Oct-2-enoyl-[acp] => Octanoyl-[acp]. Octanoyl-[acp] + NAD+ <=> trans-Oct-2-enoyl-[acp] + NADH + H+ (R04958, EC 1.3.1.9). Catalysed by enoyl-[acyl-carrier protein] reductase I: fabI. Alternatively: Octanoyl-[acp] + NADP+ <=> trans-Oct-2-enoyl-[acp] + NADPH + H+ (R04959, EC 1.3.1.10). Catalysed by enoyl-[acyl-carrier protein] reductase I: fabI.
(13) Octanoyl-[acp] + Malonyl-[acyl-carrier protein] => 3-Oxodecanoyl-[acp]. Octanoyl-[acp] + Malonyl-[acyl-carrier protein] <=> 3-Oxodecanoyl-[acp] + CO2 + Acyl-carrier protein (R04960, EC 2.3.1.179, 2.3.1.41). Catalysed by 3-oxoacyl-[acyl-carrier-protein] synthase I: SOM08_10260; 3-oxoacyl-[acyl-carrier-protein] synthase II: SOM08_10205, fabF.
(14) 3-Oxodecanoyl-[acp] => (3R)-3-Hydroxydecanoyl-[acyl-carrier protein]. (3R)-3-Hydroxydecanoyl-[acyl-carrier protein] + NADP+ <=> 3-Oxodecanoyl-[acp] + NADPH (R04534, EC 1.1.1.100). Catalysed by 3-oxoacyl-[acyl-carrier protein] reductase: SOM08_02875, SOM08_07365, SOM08_07680, SOM08_09955, fabG, SOM08_19935.
(15) (3R)-3-Hydroxydecanoyl-[acyl-carrier protein] => trans-Dec-2-enoyl-[acp]. (3R)-3-Hydroxydecanoyl-[acyl-carrier protein] <=> trans-Dec-2-enoyl-[acp] + H2O (R04535, EC 4.2.1.59). Catalysed by 3-hydroxyacyl-[acyl-carrier-protein] dehydratase: fabZ.
(16) trans-Dec-2-enoyl-[acp] => Decanoyl-[acp]. Decanoyl-[acp] + NAD+ <=> trans-Dec-2-enoyl-[acp] + NADH + H+ (R04961, EC 1.3.1.9). Catalysed by enoyl-[acyl-carrier protein] reductase I: fabI. Alternatively: Decanoyl-[acp] + NADP+ <=> trans-Dec-2-enoyl-[acp] + NADPH + H+ (R04962, EC 1.3.1.10). Catalysed by enoyl-[acyl-carrier protein] reductase I: fabI.
(17) Decanoyl-[acp] + Malonyl-[acyl-carrier protein] => 3-Oxododecanoyl-[acp]. Decanoyl-[acp] + Malonyl-[acyl-carrier protein] <=> 3-Oxododecanoyl-[acp] + CO2 + Acyl-carrier protein (R04963, EC 2.3.1.179, 2.3.1.41). Catalysed by 3-oxoacyl-[acyl-carrier-protein] synthase I: SOM08_10260; 3-oxoacyl-[acyl-carrier-protein] synthase II: SOM08_10205, fabF.
(18) 3-Oxododecanoyl-[acp] => (3R)-3-Hydroxydodecanoyl-[acyl-carrier protein]. (3R)-3-Hydroxydodecanoyl-[acyl-carrier protein] + NADP+ <=> 3-Oxododecanoyl-[acp] + NADPH + H+ (R04964, EC 1.1.1.100). Catalysed by 3-oxoacyl-[acyl-carrier protein] reductase: SOM08_02875, SOM08_07365, SOM08_07680, SOM08_09955, fabG, SOM08_19935.
(19) (3R)-3-Hydroxydodecanoyl-[acyl-carrier protein] => trans-Dodec-2-enoyl-[acp]. (3R)-3-Hydroxydodecanoyl-[acyl-carrier protein] <=> trans-Dodec-2-enoyl-[acp] + H2O (R04965, EC 4.2.1.59). Catalysed by 3-hydroxyacyl-[acyl-carrier-protein] dehydratase: fabZ.
(20) trans-Dodec-2-enoyl-[acp] => Dodecanoyl-[acyl-carrier protein]. Dodecanoyl-[acyl-carrier protein] + NAD+ <=> trans-Dodec-2-enoyl-[acp] + NADH + H+ (R04724, EC 1.3.1.9). Catalysed by enoyl-[acyl-carrier protein] reductase I: fabI. Alternatively: Dodecanoyl-[acyl-carrier protein] + NADP+ <=> trans-Dodec-2-enoyl-[acp] + NADPH + H+ (R04725, EC 1.3.1.10). Catalysed by enoyl-[acyl-carrier protein] reductase I: fabI.
(21) Dodecanoyl-[acyl-carrier protein] + Malonyl-[acyl-carrier protein] => 3-Oxotetradecanoyl-[acp]. Dodecanoyl-[acyl-carrier protein] + Malonyl-[acyl-carrier protein] <=> 3-Oxotetradecanoyl-[acp] + CO2 + Acyl-carrier protein (R04726, EC 2.3.1.179, 2.3.1.41). Catalysed by 3-oxoacyl-[acyl-carrier-protein] synthase I: SOM08_10260; 3-oxoacyl-[acyl-carrier-protein] synthase II: SOM08_10205, fabF.
(22) 3-Oxotetradecanoyl-[acp] => (3R)-3-Hydroxytetradecanoyl-[acyl-carrier protein]. (3R)-3-Hydroxytetradecanoyl-[acyl-carrier protein] + NADP+ <=> 3-Oxotetradecanoyl-[acp] + NADPH + H+ (R04566, EC 1.1.1.100). Catalysed by 3-oxoacyl-[acyl-carrier protein] reductase: SOM08_02875, SOM08_07365, SOM08_07680, SOM08_09955, fabG, SOM08_19935.
(23) (3R)-3-Hydroxytetradecanoyl-[acyl-carrier protein] => trans-Tetradec-2-enoyl-[acp]. (3R)-3-Hydroxytetradecanoyl-[acyl-carrier protein] <=> trans-Tetradec-2-enoyl-[acp] + H2O (R04568, EC 4.2.1.59). Catalysed by 3-hydroxyacyl-[acyl-carrier-protein] dehydratase: fabZ.
(24) trans-Tetradec-2-enoyl-[acp] => Tetradecanoyl-[acp]. Tetradecanoyl-[acp] + NAD+ <=> trans-Tetradec-2-enoyl-[acp] + NADH + H+ (R04966, EC 1.3.1.9). Catalysed by enoyl-[acyl-carrier protein] reductase I: fabI. Alternatively: Tetradecanoyl-[acp] + NADP+ <=> trans-Tetradec-2-enoyl-[acp] + NADPH + H+ (R04967, EC 1.3.1.10). Catalysed by enoyl-[acyl-carrier protein] reductase I: fabI.
(25) Tetradecanoyl-[acp] + Malonyl-[acyl-carrier protein] => 3-Oxohexadecanoyl-[acp]. Tetradecanoyl-[acp] + Malonyl-[acyl-carrier protein] <=> 3-Oxohexadecanoyl-[acp] + CO2 + Acyl-carrier protein (R04968, EC 2.3.1.179, 2.3.1.41). Catalysed by 3-oxoacyl-[acyl-carrier-protein] synthase I: SOM08_10260; 3-oxoacyl-[acyl-carrier-protein] synthase II: SOM08_10205, fabF.
(26) 3-Oxohexadecanoyl-[acp] => (3R)-3-Hydroxypalmitoyl-[acyl-carrier protein]. (3R)-3-Hydroxypalmitoyl-[acyl-carrier protein] + NADP+ <=> 3-Oxohexadecanoyl-[acp] + NADPH + H+ (R04543, EC 1.1.1.100). Catalysed by 3-oxoacyl-[acyl-carrier protein] reductase: SOM08_02875, SOM08_07365, SOM08_07680, SOM08_09955, fabG, SOM08_19935.
(27) (3R)-3-Hydroxypalmitoyl-[acyl-carrier protein] => trans-Hexadec-2-enoyl-[acp]. (3R)-3-Hydroxypalmitoyl-[acyl-carrier protein] <=> trans-Hexadec-2-enoyl-[acp] + H2O (R04544, EC 4.2.1.59). Catalysed by 3-hydroxyacyl-[acyl-carrier-protein] dehydratase: fabZ.
(28) trans-Hexadec-2-enoyl-[acp] => Hexadecanoyl-[acp]. Hexadecanoyl-[acp] + NAD+ <=> trans-Hexadec-2-enoyl-[acp] + NADH + H+ (R04969, EC 1.3.1.9). Catalysed by enoyl-[acyl-carrier protein] reductase I: fabI. Alternatively: Hexadecanoyl-[acp] + NADP+ <=> trans-Hexadec-2-enoyl-[acp] + NADPH + H+ (R04970, EC 1.3.1.10). Catalysed by enoyl-[acyl-carrier protein] reductase I: fabI.

[beta-Oxidation (module M00087, complete in this genome)]
(1) Palmitoyl-CoA => trans-Hexadec-2-enoyl-CoA. Palmitoyl-CoA + FAD <=> trans-Hexadec-2-enoyl-CoA + FADH2 (R01279, EC 1.3.8.7, 1.3.8.8). Catalysed by acyl-CoA dehydrogenase: SOM08_02285, SOM08_13770, SOM08_17910, SOM08_18475, SOM08_20540; long-chain-acyl-CoA dehydrogenase: SOM08_13570.
(2) trans-Hexadec-2-enoyl-CoA <=> (S)-3-Hydroxyhexadecanoyl-CoA. (S)-3-Hydroxyhexadecanoyl-CoA <=> trans-Hexadec-2-enoyl-CoA + H2O (R04738, EC 4.2.1.17). Catalysed by enoyl-CoA hydratase: SOM08_17265, SOM08_17970, SOM08_20650; 3-hydroxyacyl-CoA dehydrogenase / enoyl-CoA hydratase / 3-hydroxybutyryl-CoA epimerase: SOM08_13560.
(3) (S)-3-Hydroxyhexadecanoyl-CoA <=> 3-Oxopalmitoyl-CoA. (S)-3-Hydroxyhexadecanoyl-CoA + NAD+ <=> 3-Oxopalmitoyl-CoA + NADH + H+ (R04737, EC 1.1.1.35). Catalysed by 3-hydroxyacyl-CoA dehydrogenase / enoyl-CoA hydratase / 3-hydroxybutyryl-CoA epimerase: SOM08_13560; 3-hydroxyacyl-CoA dehydrogenase: SOM08_14570, SOM08_18105.
(4) 3-Oxopalmitoyl-CoA <=> Tetradecanoyl-CoA + Acetyl-CoA. Tetradecanoyl-CoA + Acetyl-CoA <=> CoA + 3-Oxopalmitoyl-CoA (R03991, EC 2.3.1.16). Catalysed by acetyl-CoA acyltransferase: SOM08_14575, SOM08_18100.
(5) Tetradecanoyl-CoA => trans-Tetradec-2-enoyl-CoA. Tetradecanoyl-CoA + FAD <=> trans-Tetradec-2-enoyl-CoA + FADH2 (R03990, EC 1.3.8.7, 1.3.8.8). Catalysed by acyl-CoA dehydrogenase: SOM08_02285, SOM08_13770, SOM08_17910, SOM08_18475, SOM08_20540; long-chain-acyl-CoA dehydrogenase: SOM08_13570.
(6) trans-Tetradec-2-enoyl-CoA <=> (S)-3-Hydroxytetradecanoyl-CoA. (S)-3-Hydroxytetradecanoyl-CoA <=> trans-Tetradec-2-enoyl-CoA + H2O (R04740, EC 4.2.1.17). Catalysed by enoyl-CoA hydratase: SOM08_17265, SOM08_17970, SOM08_20650; 3-hydroxyacyl-CoA dehydrogenase / enoyl-CoA hydratase / 3-hydroxybutyryl-CoA epimerase: SOM08_13560.
(7) (S)-3-Hydroxytetradecanoyl-CoA <=> 3-Oxotetradecanoyl-CoA. (S)-3-Hydroxytetradecanoyl-CoA + NAD+ <=> 3-Oxotetradecanoyl-CoA + NADH (R04739, EC 1.1.1.35). Catalysed by 3-hydroxyacyl-CoA dehydrogenase / enoyl-CoA hydratase / 3-hydroxybutyryl-CoA epimerase: SOM08_13560; 3-hydroxyacyl-CoA dehydrogenase: SOM08_14570, SOM08_18105.
(8) 3-Oxotetradecanoyl-CoA <=> Lauroyl-CoA + Acetyl-CoA. Lauroyl-CoA + Acetyl-CoA <=> CoA + 3-Oxotetradecanoyl-CoA (R03858, EC 2.3.1.16). Catalysed by acetyl-CoA acyltransferase: SOM08_14575, SOM08_18100.
(9) Lauroyl-CoA => 2-trans-Dodecenoyl-CoA. Lauroyl-CoA + FAD <=> 2-trans-Dodecenoyl-CoA + FADH2 (R03857, EC 1.3.8.7, 1.3.8.8). Catalysed by acyl-CoA dehydrogenase: SOM08_02285, SOM08_13770, SOM08_17910, SOM08_18475, SOM08_20540; long-chain-acyl-CoA dehydrogenase: SOM08_13570.
(10) 2-trans-Dodecenoyl-CoA <=> (S)-3-Hydroxydodecanoyl-CoA. (S)-3-Hydroxydodecanoyl-CoA <=> 2-trans-Dodecenoyl-CoA + H2O (R04170, EC 4.2.1.17). Catalysed by enoyl-CoA hydratase: SOM08_17265, SOM08_17970, SOM08_20650; 3-hydroxyacyl-CoA dehydrogenase / enoyl-CoA hydratase / 3-hydroxybutyryl-CoA epimerase: SOM08_13560.
(11) (S)-3-Hydroxydodecanoyl-CoA <=> 3-Oxododecanoyl-CoA. (S)-3-Hydroxydodecanoyl-CoA + NAD+ <=> 3-Oxododecanoyl-CoA + NADH + H+ (R04741, EC 1.1.1.35). Catalysed by 3-hydroxyacyl-CoA dehydrogenase / enoyl-CoA hydratase / 3-hydroxybutyryl-CoA epimerase: SOM08_13560; 3-hydroxyacyl-CoA dehydrogenase: SOM08_14570, SOM08_18105.
(12) 3-Oxododecanoyl-CoA <=> Decanoyl-CoA + Acetyl-CoA. Decanoyl-CoA + Acetyl-CoA <=> CoA + 3-Oxododecanoyl-CoA (R04742, EC 2.3.1.16). Catalysed by acetyl-CoA acyltransferase: SOM08_14575, SOM08_18100.
(13) Decanoyl-CoA => trans-Dec-2-enoyl-CoA. Decanoyl-CoA + FAD <=> trans-Dec-2-enoyl-CoA + FADH2 (R04754, EC 1.3.8.7, 1.3.8.8). Catalysed by acyl-CoA dehydrogenase: SOM08_02285, SOM08_13770, SOM08_17910, SOM08_18475, SOM08_20540; long-chain-acyl-CoA dehydrogenase: SOM08_13570.
(14) trans-Dec-2-enoyl-CoA <=> (S)-Hydroxydecanoyl-CoA. (S)-Hydroxydecanoyl-CoA <=> trans-Dec-2-enoyl-CoA + H2O (R04744, EC 4.2.1.17). Catalysed by enoyl-CoA hydratase: SOM08_17265, SOM08_17970, SOM08_20650; 3-hydroxyacyl-CoA dehydrogenase / enoyl-CoA hydratase / 3-hydroxybutyryl-CoA epimerase: SOM08_13560.
(15) (S)-Hydroxydecanoyl-CoA <=> 3-Oxodecanoyl-CoA. (S)-Hydroxydecanoyl-CoA + NAD+ <=> 3-Oxodecanoyl-CoA + NADH + H+ (R04743, EC 1.1.1.35). Catalysed by 3-hydroxyacyl-CoA dehydrogenase: SOM08_14570, SOM08_18105.
(16) 3-Oxodecanoyl-CoA <=> Octanoyl-CoA + Acetyl-CoA. Octanoyl-CoA + Acetyl-CoA <=> CoA + 3-Oxodecanoyl-CoA (R03778, EC 2.3.1.16). Catalysed by acetyl-CoA acyltransferase: SOM08_14575, SOM08_18100.
(17) Octanoyl-CoA => trans-Oct-2-enoyl-CoA. Octanoyl-CoA + FAD <=> trans-Oct-2-enoyl-CoA + FADH2 (R03777, EC 1.3.8.7, 1.3.8.8). Catalysed by acyl-CoA dehydrogenase: SOM08_02285, SOM08_13770, SOM08_17910, SOM08_18475, SOM08_20540; long-chain-acyl-CoA dehydrogenase: SOM08_13570.
(18) trans-Oct-2-enoyl-CoA <=> (S)-3-Hydroxyoctanoyl-CoA. (S)-3-Hydroxyoctanoyl-CoA <=> trans-Oct-2-enoyl-CoA + H2O (R04746, EC 4.2.1.17). Catalysed by enoyl-CoA hydratase: SOM08_17265, SOM08_17970, SOM08_20650; 3-hydroxyacyl-CoA dehydrogenase / enoyl-CoA hydratase / 3-hydroxybutyryl-CoA epimerase: SOM08_13560.
(19) (S)-3-Hydroxyoctanoyl-CoA <=> 3-Oxooctanoyl-CoA. (S)-3-Hydroxyoctanoyl-CoA + NAD+ <=> 3-Oxooctanoyl-CoA + NADH + H+ (R04745, EC 1.1.1.35). Catalysed by 3-hydroxyacyl-CoA dehydrogenase / enoyl-CoA hydratase / 3-hydroxybutyryl-CoA epimerase: SOM08_13560; 3-hydroxyacyl-CoA dehydrogenase: SOM08_14570, SOM08_18105.
(20) 3-Oxooctanoyl-CoA <=> Hexanoyl-CoA + Acetyl-CoA. Hexanoyl-CoA + Acetyl-CoA <=> CoA + 3-Oxooctanoyl-CoA (R04747, EC 2.3.1.16). Catalysed by acetyl-CoA acyltransferase: SOM08_14575, SOM08_18100.
(21) Hexanoyl-CoA => trans-Hex-2-enoyl-CoA. Hexanoyl-CoA + FAD <=> trans-Hex-2-enoyl-CoA + FADH2 (R04751, EC 1.3.8.1, 1.3.8.7, 1.3.8.8). Catalysed by butyryl-CoA dehydrogenase: SOM08_02230; acyl-CoA dehydrogenase: SOM08_02285, SOM08_13770, SOM08_17910, SOM08_18475, SOM08_20540; long-chain-acyl-CoA dehydrogenase: SOM08_13570.
(22) trans-Hex-2-enoyl-CoA <=> (S)-Hydroxyhexanoyl-CoA. (S)-Hydroxyhexanoyl-CoA <=> trans-Hex-2-enoyl-CoA + H2O (R04749, EC 4.2.1.17). Catalysed by enoyl-CoA hydratase: SOM08_17265, SOM08_17970, SOM08_20650; 3-hydroxyacyl-CoA dehydrogenase / enoyl-CoA hydratase / 3-hydroxybutyryl-CoA epimerase: SOM08_13560.
(23) (S)-Hydroxyhexanoyl-CoA <=> 3-Oxohexanoyl-CoA. (S)-Hydroxyhexanoyl-CoA + NAD+ <=> 3-Oxohexanoyl-CoA + NADH + H+ (R04748, EC 1.1.1.35). Catalysed by 3-hydroxyacyl-CoA dehydrogenase / enoyl-CoA hydratase / 3-hydroxybutyryl-CoA epimerase: SOM08_13560; 3-hydroxyacyl-CoA dehydrogenase: SOM08_14570, SOM08_18105.
(24) 3-Oxohexanoyl-CoA <=> Butanoyl-CoA + Acetyl-CoA. Acetyl-CoA + Butanoyl-CoA <=> CoA + 3-Oxohexanoyl-CoA (R01177, EC 2.3.1.16, 2.3.1.9). Catalysed by acetyl-CoA C-acetyltransferase: SOM08_02215, bktB (SOM08_07710), SOM08_12125, SOM08_13565, SOM08_14290, SOM08_14575, SOM08_20450, SOM08_20660; acetyl-CoA acyltransferase: SOM08_14575, SOM08_18100.
(25) Butanoyl-CoA <=> Crotonoyl-CoA. Butanoyl-CoA + FAD <=> FADH2 + Crotonoyl-CoA (R01175, EC 1.3.8.1, 1.3.8.7). Catalysed by butyryl-CoA dehydrogenase: SOM08_02230; acyl-CoA dehydrogenase: SOM08_02285, SOM08_13770, SOM08_17910, SOM08_18475, SOM08_20540.
(26) Crotonoyl-CoA <=> (S)-3-Hydroxybutanoyl-CoA. (S)-3-Hydroxybutanoyl-CoA <=> Crotonoyl-CoA + H2O (R03026, EC 4.2.1.17). Catalysed by enoyl-CoA hydratase: SOM08_17265, SOM08_17970, SOM08_20650; 3-hydroxyacyl-CoA dehydrogenase / enoyl-CoA hydratase / 3-hydroxybutyryl-CoA epimerase: SOM08_13560.
(27) (S)-3-Hydroxybutanoyl-CoA <=> Acetoacetyl-CoA. (S)-3-Hydroxybutanoyl-CoA + NAD+ <=> Acetoacetyl-CoA + NADH + H+ (R01975, EC 1.1.1.35). Catalysed by 3-hydroxyacyl-CoA dehydrogenase / enoyl-CoA hydratase / 3-hydroxybutyryl-CoA epimerase: SOM08_13560; 3-hydroxyacyl-CoA dehydrogenase: SOM08_14570, SOM08_18105.
(28) Acetoacetyl-CoA <=> Acetyl-CoA. 2 Acetyl-CoA <=> CoA + Acetoacetyl-CoA (R00238, EC 2.3.1.16, 2.3.1.9). Catalysed by acetyl-CoA C-acetyltransferase: SOM08_02215, bktB, SOM08_12125, SOM08_13565, SOM08_14290, SOM08_14575, SOM08_20450, SOM08_20660; acetyl-CoA acyltransferase: SOM08_14575, SOM08_18100.

[Fatty acid biosynthesis, initiation (module M00082, complete in this genome)]
(1) Acetyl-CoA => Malonyl-CoA. ATP + Acetyl-CoA + HCO3- <=> ADP + Orthophosphate + Malonyl-CoA (R00742, EC 6.4.1.2). Catalysed by acetyl-CoA carboxylase, biotin carboxylase subunit: accC (SOM08_04940); acetyl-CoA carboxylase carboxyl transferase subunit alpha: SOM08_09235; acetyl-CoA carboxylase carboxyl transferase subunit beta: accD (SOM08_16100); acetyl-CoA carboxylase biotin carboxyl carrier protein: accB (SOM08_04935).
(2) Malonyl-CoA => Malonyl-[acyl-carrier protein]. Malonyl-CoA + Acyl-carrier protein <=> CoA + Malonyl-[acyl-carrier protein] (R01626, EC 2.3.1.39). Catalysed by [acyl-carrier-protein] S-malonyltransferase: fabD (SOM08_16195).
(3) From the substrate of step 1: Acetyl-CoA => Acetyl-[acyl-carrier protein]. Reaction R01624. No gene is listed for this step.
(4) Acetyl-[acyl-carrier protein] + Malonyl-[acyl-carrier protein] => Acetoacetyl-[acp]. Reaction R04355 (SOM08_10260, SOM08_10205, fabF), as in step 1 of module M00083.
  Alternative to steps 3-4: Acetyl-CoA + Malonyl-[acyl-carrier protein] => Acetoacetyl-[acp]. Acetyl-CoA + Malonyl-[acyl-carrier protein] <=> Acetoacetyl-[acp] + CoA + CO2 (R10707, EC 2.3.1.180). Catalysed by 3-oxoacyl-[acyl-carrier-protein] synthase III: SOM08_05525, SOM08_16200.

[Further reactions]
  Hexadecanoic acid => Palmitoyl-CoA. ATP + Hexadecanoic acid + CoA <=> AMP + Palmitoyl-CoA + Diphosphate (R01280, EC 6.2.1.3). Catalysed by long-chain-fatty-acid---CoA ligase: SOM08_02965, SOM08_03605, SOM08_05130, SOM08_05445, SOM08_17855, SOM08_18410, SOM08_20565, SOM08_20590, SOM08_21700.
  Hexadecanoyl-[acp] => 3-Oxostearoyl-[acp]. Hexadecanoyl-[acp] + Malonyl-[acyl-carrier protein] <=> 3-Oxostearoyl-[acp] + Acyl-carrier protein + CO2 (R07762, EC 2.3.1.179, 2.3.1.41). Catalysed by 3-oxoacyl-[acyl-carrier-protein] synthase I: SOM08_10260; 3-oxoacyl-[acyl-carrier-protein] synthase II: SOM08_10205, fabF.
  3-Oxostearoyl-[acp] => (3R)-3-Hydroxyoctadecanoyl-[acyl-carrier protein]. 3-Oxostearoyl-[acp] + NADPH + H+ <=> (3R)-3-Hydroxyoctadecanoyl-[acyl-carrier protein] + NADP+ (R07763, EC 1.1.1.100). Catalysed by 3-oxoacyl-[acyl-carrier protein] reductase: SOM08_02875, SOM08_07365, SOM08_07680, SOM08_09955, fabG, SOM08_19935.
  (3R)-3-Hydroxyoctadecanoyl-[acyl-carrier protein] => (2E)-Octadecenoyl-[acp]. (3R)-3-Hydroxyoctadecanoyl-[acyl-carrier protein] <=> (2E)-Octadecenoyl-[acp] + H2O (R07764, EC 2.3.1.-, 4.2.1.-). Catalysed by 3-hydroxyacyl-[acyl-carrier-protein] dehydratase: fabZ.
  (2E)-Octadecenoyl-[acp] => Octadecanoyl-[acyl-carrier protein]. (2E)-Octadecenoyl-[acp] + NADH + H+ <=> Octadecanoyl-[acyl-carrier protein] + NAD+ (R07765, EC 1.3.1.9). Catalysed by enoyl-[acyl-carrier protein] reductase I: fabI.
  Links Stearoyl-CoA and Oleoyl-CoA. Stearoyl-CoA + 2 Ferrocytochrome b5 + Oxygen + 2 H+ <=> Oleoyl-CoA + 2 Ferricytochrome b5 + 2 H2O (R02222, EC 1.14.19.1). Catalysed by stearoyl-CoA desaturase (Delta-9 desaturase): SOM08_07440.

[Modules complete in this genome]
  beta-Oxidation, acyl-CoA synthesis (M00086)
  Fatty acid biosynthesis, initiation (M00082)
  Fatty acid biosynthesis, elongation (M00083)
  beta-Oxidation (M00087)
